Diaphorobacter-nitroreducens (paromita98/RECONSTRUCTION-OF-GENOME-SCALE-METABOLIC-MODEL): NAD/NADP-NADH/NADPH cytosolic interconversion (yeast)
Organism: Diaphorobacter nitroreducens
19 reactions and 11 genes.

1. ATP:NAD+ 2'-phosphotransferase (rxn00077_c0), EC 2.7.1.23
   ATP + NAD -> H+ + ADP + NADP  (cytosol)
   Genes: NZ_CP016278_1_2306179_2307063
   KEGG R00104; MetaNetX MNXR101882

2. ATP:NADH 2'-phosphotransferase (rxn00078_c0), EC 2.7.1.86, 2.7.1.96
   ATP + NADH -> H+ + ADP + NADPH  (cytosol)
   KEGG R00105; MetaNetX MNXR106390

3. Isocitrate:NADP+ oxidoreductase (decarboxylating) (rxn00198_c0), EC 1.1.1.42
   NADP + Isocitrate -> CO2 + 2-Oxoglutarate + NADPH  (cytosol)
   Genes: NZ_CP016278_1_1378355_1377108 or NZ_CP016278_1_1381955_1379748
   KEGG R00267; MetaNetX MNXR100781

4. Acetaldehyde:NADP+ oxidoreductase (rxn00507_c0), EC 1.2.1.4
   H2O + NADP + Acetaldehyde -> 2 H+ + NADPH + Acetate  (cytosol)
   Genes: NZ_CP016278_1_1146196_1147656 or NZ_CP016278_1_1242320_1243795 or NZ_CP016278_1_2094731_2096215 or NZ_CP016278_1_747386_745956
   KEGG R00711; MetaNetX MNXR95750

5. D-glucose-6-phosphate:NADP+ 1-oxidoreductase (rxn00604_c0), EC 1.1.1.49
   NADP + D-glucose-6-phosphate <-> H+ + NADPH + 6-phospho-D-glucono-1-5-lactone  (cytosol)
   Genes: NZ_CP016278_1_2472028_2473485
   KEGG R00835; MetaNetX MNXR99907

6. beta-D-Glucose-6-phosphate:NADP+ 1-oxoreductase (rxn01975_c0), EC 1.1.1.49
   NADP + beta-D-Glucose 6-phosphate <-> H+ + NADPH + 6-phospho-D-glucono-1-5-lactone  (cytosol)
   Genes: NZ_CP016278_1_2472028_2473485
   KEGG R02736; MetaNetX MNXR99903

7. D-glucose-6-phosphate:NADP+ 1-oxidoreductase (rxn15072_c0), EC 1.1.1.49
   NADP + 6-O-phosphonato-alpha-D-glucopyranose <-> H+ + NADPH + 6-phospho-D-glucono-1-5-lactone  (cytosol)
   Genes: NZ_CP016278_1_2472028_2473485

8. Isocitrate:NADP+ oxidoreductase (decarboxylating) (rxn01387_c0), EC 1.1.1.42
   NADP + Isocitrate <-> H+ + NADPH + Oxalosuccinate  (cytosol)
   Genes: NZ_CP016278_1_1378355_1377108 or NZ_CP016278_1_1381955_1379748
   KEGG R01899; MetaNetX MNXR105340

9. oxalosuccinate carboxy-lyase (2-oxoglutarate-forming) (rxn00199_c0), EC 1.1.1.42
   H+ + Oxalosuccinate -> CO2 + 2-Oxoglutarate  (cytosol)
   Genes: NZ_CP016278_1_1378355_1377108 or NZ_CP016278_1_1381955_1379748
   KEGG R00268; MetaNetX MNXR105305

10. Isocitrate:NADP+ oxidoreductase (rxn15278_c0), EC 1.1.1.42
   NADP + D-threo-Isocitric acid <-> H+ + NADPH + Oxalosuccinate  (cytosol)
   Genes: NZ_CP016278_1_1378355_1377108 or NZ_CP016278_1_1381955_1379748

11. Isocitrate:NADP+ oxidoreductase (rxn15279_c0), EC 1.1.1.42
   NADP + D-erythro-Isocitric acid <-> H+ + NADPH + Oxalosuccinate  (cytosol)
   Genes: NZ_CP016278_1_1378355_1377108 or NZ_CP016278_1_1381955_1379748

12. 6-Oxohexanoate:NADP oxidoreductase (rxn03455_c0), EC 1.2.1.4
   H2O + NADP + 6-Oxohexanoate <-> 2 H+ + NADPH + Adipate  (cytosol)
   Genes: NZ_CP016278_1_1112612_1114045 or NZ_CP016278_1_1146172_1147626 or NZ_CP016278_1_1242320_1243795 or NZ_CP016278_1_2094749_2096209 or NZ_CP016278_1_747386_745956
   KEGG R05099; MetaNetX MNXR109317

13. NAD kinase (GTP) (rxn10056_c0), EC 2.7.1.23
   NAD + GTP -> H+ + NADP + GDP  (cytosol)
   Genes: NZ_CP016278_1_2306179_2307063

14. NAD kinase (dATP) (rxn10057_c0), EC 2.7.1.23
   NAD + dATP -> H+ + NADP + dADP  (cytosol)
   Genes: NZ_CP016278_1_2306179_2307063

15. NAD kinase (dGTP) (rxn10058_c0), EC 2.7.1.23
   NAD + dGTP -> H+ + NADP + dGDP  (cytosol)
   Genes: NZ_CP016278_1_2306179_2307063

16. NAD kinase (dCTP) (rxn10059_c0), EC 2.7.1.23
   NAD + dCTP -> H+ + NADP + dCDP  (cytosol)
   Genes: NZ_CP016278_1_2306179_2307063

17. NAD kinase (dTTP) (rxn10060_c0), EC 2.7.1.23
   NAD + TTP -> H+ + NADP + dTDP  (cytosol)
   Genes: NZ_CP016278_1_2306179_2307063

18. Isocitrate:NADP+ oxidoreductase (decarboxylating) (rxn15022_c0), EC 1.1.1.42
   NADP + D-threo-Isocitric acid -> CO2 + 2-Oxoglutarate + NADPH  (cytosol)
   Genes: NZ_CP016278_1_1378355_1377108 or NZ_CP016278_1_1381955_1379748

19. Isocitrate:NADP+ oxidoreductase (decarboxylating) (rxn15023_c0), EC 1.1.1.42
   NADP + D-erythro-Isocitric acid -> CO2 + 2-Oxoglutarate + NADPH  (cytosol)
   Genes: NZ_CP016278_1_1378355_1377108 or NZ_CP016278_1_1381955_1379748

Genes: NZ_CP016278_1_2306179_2307063, NZ_CP016278_1_1378355_1377108, NZ_CP016278_1_1381955_1379748, NZ_CP016278_1_1146196_1147656, NZ_CP016278_1_1242320_1243795, NZ_CP016278_1_2094731_2096215, NZ_CP016278_1_747386_745956, NZ_CP016278_1_2472028_2473485, NZ_CP016278_1_1112612_1114045, NZ_CP016278_1_1146172_1147626, NZ_CP016278_1_2094749_2096209